Cardiolipin Biosynthesis CL(12:0/20:0/20:0/i-20:0) (SMP0191473)

Organism: Homo sapiens
Category: Metabolite Pathway / Metabolic

Summary
Cardiolipin (CL) is an important component of the inner mitochondrial membrane where it constitutes about 20% of the total lipid composition. It is essential for the optimal function of numerous enzymes that are involved in mitochondrial energy metabolism (Wikipedia). Cardiolipin biosynthesis occurs mainly in the mitochondria, but there also exists an alternative synthesis route for CDP-diacylglycerol that takes place in the endoplasmic reticulum. This second route may supplement this pathway. All membrane-localized enzymes are coloured dark green in the image. First, dihydroxyacetone phosphate (or glycerone phosphate) from glycolysis is used by the cytosolic enzyme glycerol-3-phosphate dehydrogenase [NAD(+)] to synthesize sn-glycerol 3-phosphate. Second, the mitochondrial outer membrane enzyme glycerol-3-phosphate acyltransferase esterifies an acyl-group to the sn-1 position of sn-glycerol 3-phosphate to form 1-acyl-sn-glycerol 3-phosphate (lysophosphatidic acid or LPA). Third, the enzyme 1-acyl-sn-glycerol-3-phosphate acyltransferase converts LPA into phosphatidic acid (PA or 1,2-diacyl-sn-glycerol 3-phosphate) by esterifying an acyl-group to the sn-2 position of the glycerol backbone. PA is then transferred to the inner mitochondrial membrane to continue cardiolipin synthesis. Fourth, magnesium-dependent phosphatidate cytidylyltransferase catalyzes the conversion of PA into CDP-diacylglycerol. Fifth, CDP-diacylglycerol--glycerol-3-phosphate 3-phosphatidyltransferase synthesizes phosphatidylglycerophosphate (PGP). Sixth, phosphatidylglycerophosphatase and protein-tyrosine phosphatase dephosphorylates PGP to form phosphatidylglycerol (PG). Last, cardiolipin synthase catalyzes the synthesis of cardiolipin by transferring a phosphatidyl group from a second CDP-diacylglycerol to PG. It requires a divalent metal cation cofactor.

References
PMID 16678169, PMID 21173190, PMID 22409430, PMID 16460752, PMID 24549054, PMID 7772607, PMID 14702039, PMID 17974005